Cardiolipin Biosynthesis CL(12:0/13:0/21:0/i-21:0) (SMP0189643)

Organism: Homo sapiens
Category: Metabolite Pathway / Metabolic

Description:
Cardiolipin (CL) is an important component of the inner mitochondrial membrane where it constitutes about 20% of the total lipid composition. It is essential for the optimal function of numerous enzymes that are involved in mitochondrial energy metabolism (Wikipedia). Cardiolipin biosynthesis occurs mainly in the mitochondria, but there also exists an alternative synthesis route for CDP-diacylglycerol that takes place in the endoplasmic reticulum. This second route may supplement this pathway. All membrane-localized enzymes are coloured dark green in the image. First, dihydroxyacetone phosphate (or glycerone phosphate) from glycolysis is used by the cytosolic enzyme glycerol-3-phosphate dehydrogenase [NAD(+)] to synthesize sn-glycerol 3-phosphate. Second, the mitochondrial outer membrane enzyme glycerol-3-phosphate acyltransferase esterifies an acyl-group to the sn-1 position of sn-glycerol 3-phosphate to form 1-acyl-sn-glycerol 3-phosphate (lysophosphatidic acid or LPA). Third, the enzyme 1-acyl-sn-glycerol-3-phosphate acyltransferase converts LPA into phosphatidic acid (PA or 1,2-diacyl-sn-glycerol 3-phosphate) by esterifying an acyl-group to the sn-2 position of the glycerol backbone. PA is then transferred to the inner mitochondrial membrane to continue cardiolipin synthesis. Fourth, magnesium-dependent phosphatidate cytidylyltransferase catalyzes the conversion of PA into CDP-diacylglycerol. Fifth, CDP-diacylglycerol--glycerol-3-phosphate 3-phosphatidyltransferase synthesizes phosphatidylglycerophosphate (PGP). Sixth, phosphatidylglycerophosphatase and protein-tyrosine phosphatase dephosphorylates PGP to form phosphatidylglycerol (PG). Last, cardiolipin synthase catalyzes the synthesis of cardiolipin by transferring a phosphatidyl group from a second CDP-diacylglycerol to PG. It requires a divalent metal cation cofactor.

References:
PMID 16678169, PMID 21173190, PMID 22409430, PMID 18238778, PMID 24549054, PMID 7772607, PMID 14702039, PMID 17974005